One subsystem of Naive_SpecificModel_matlab (HelikarLab/COMO), a genome-scale metabolic model of Homo sapiens: 5 reactions and 7 genes.

1. Beta-glucuronidase, lysosomal, EC 3.2.1.31
   H2O + Hyaluronan => D-Glucuronate + Hyaluronan Degradation Product 1  (lysosome)
   Genes: GUSB or HYAL3

2. Beta-N-acetylhexosaminidase, lysosomal, EC 3.2.1.52
   H2O + Hyaluronan Degradation Product 1 => N-Acetyl-D-Glucosamine + Hyaluronan Biosynthesis, Precursor 1  (lysosome)
   Genes: ((HEXA) and (HEXB)) or HEXA or HEXB

3. Beta-glucuronidase, lysosomal, EC 3.2.1.31
   2 H2O + Hyaluronan Biosynthesis, Precursor 1 => N-Acetyl-D-Glucosamine + D-Glucuronate  (lysosome)
   Genes: GUSB

4. Hyaluronan synthase, EC 2.4.1.212
   Uridine-5'-Diphosphate-N-Acetyl-Alpha-D-Glucosamine [cytoplasm] + Uridine-5'-Diphosphate-Glucuronate [cytoplasm] => 2 H+ [cytoplasm] + Hyaluronan Biosynthesis, Precursor 1 [extracellular] + 2 Uridine Diphosphate [cytoplasm]
   Genes: HAS3 or HAS1 or HAS2

5. Hyaluronan synthase, EC 2.4.1.212
   Hyaluronan Biosynthesis, Precursor 1 [extracellular] + Uridine-5'-Diphosphate-N-Acetyl-Alpha-D-Glucosamine [cytoplasm] + Uridine-5'-Diphosphate-Glucuronate [cytoplasm] => 2 H+ [cytoplasm] + Hyaluronan [extracellular] + 2 Uridine Diphosphate [cytoplasm]
   Genes: HAS3 or HAS1 or HAS2

Subsystem: Hyaluronan metabolism